Model Exported from COBRA Toolbox (hongzhonglu/yeast_GEM_multi_omics_analysis): Lysine metabolism
Organism: Saccharomyces cerevisiae S288C
8 reactions and 10 genes.

1. 2-aminoadipate transaminase (r_0018)
   2-oxoadipic acid + L-glutamate ⇌ 2-oxoglutarate + L-2-aminoadipate  (cytoplasm)
   Genes: YER152C or ARO8 [YGL202W] or BNA3 [YJL060W]

2. L-aminoadipate-semialdehyde dehydrogenase (NADPH) (r_0678)
   ATP + H+ + L-2-aminoadipate + NADPH → AMP + diphosphate + L-allysine + NADP(+)  (cytoplasm)
   Genes: LYS2 [YBR115C] and LYS5 [YGL154C]

3. saccharopine dehydrogenase (NADP, L-glutamate forming) (r_0989)
   H+ + L-allysine + L-glutamate + NADPH → H2O + L-saccharopine + NADP(+)  (cytoplasm)
   Genes: LYS9 [YNR050C]

4. saccharopine dehydrogenase (NAD, L-lysine forming) (r_0988)
   H2O + L-saccharopine + NAD → 2-oxoglutarate + H+ + L-lysine + NADH  (cytoplasm)
   Genes: LYS1 [YIR034C]

5. 2-methylcitrate dehydratase (r_0027)
   homocitrate ⇌ but-1-ene-1,2,4-tricarboxylic acid + H2O  (cytoplasm)
   Genes: LYS4 [YDR234W]
   Note: MetaNetX ID curated (PR #220)

6. homoacontinate hydratase (r_0542)
   but-1-ene-1,2,4-tricarboxylic acid + H2O ⇌ homoisocitrate  (cytoplasm)
   Genes: ACO2 [YJL200C] or LYS4 [YDR234W]

7. homoisocitrate dehydrogenase (r_0545)
   homoisocitrate + NAD → 2-oxoadipic acid + CO2 + NADH  (cytoplasm)
   Genes: LYS12 [YIL094C]
   Note: model.S(606,430) curated (PR #222)

8. citrate hydroxymutase (r_4262)
   citrate ⇌ isocitrate  (cytoplasm)
   Genes: ACO2 [YJL200C]
   Note: added after new annotation (PR #142)